Valine, leucine and isoleucine degradation in Gardnerella vaginalis
Subsystem of 2702.513 (emmamglass/bacterialvaginosis_interactions), a genome-scale metabolic model of Gardnerella vaginalis. It holds 4 reactions and 3 genes.
The model file names no subsystems; reactions are grouped by the subsystem or pathway that their identifiers have in BiGG, VMH, KEGG or MetaCyc, so a group may be only a fragment of its pathway.
Gene identifiers with a prefix, such as gva:HMPREF0424_0858, appear to be sequence matches in KEGG and can belong to other species.

- 2-Oxoglutarate + L-Valine <-> L-Glutamate + 3-Methyl-2-oxobutanoate in the cytosol. Valine Transaminase (EC 2.6.1.42, 2.6.1.6), encoded by gva:HMPREF0424_0858.
- L-Isoleucine + 2-Oxoglutarate <-> 3MOP + L-Glutamate in the cytosol. Isoleucine Transaminase (EC 2.6.1.42), encoded by gva:HMPREF0424_0858.
- L-Leucine + 2-Oxoglutarate <-> 4MOP + L-Glutamate in the cytosol. BRANCHED-CHAINAMINOTRANSFERLEU-RXN (EC 2.6.1.42, 2.6.1.6, 2.6.1.67), encoded by gva:HMPREF0424_0858.
- ATP + Propionyl-CoA + H2CO3 -> D-methylmalonyl-CoA + ADP + Phosphate + H+ in the cytosol. Propionyl-Coa Carboxylase (EC 6.4.1.3), encoded by gvh:HMPREF9231_0304 or gva:HMPREF0424_1199.